# Caprolactam degradation - Pseudomonas sp. NC02
KEGG pathway psnc00930
Organism: Pseudomonas sp. NC02 (Prokaryotes > Bacteria > other Gammaproteobacteria > Pseudomonas)
Projected from a reference pathway through KEGG orthologs, so not all of it need apply to this organism.
Only part of this genome's gene assignments is listed here.
Class: Metabolism > Xenobiotics biodegradation and metabolism

Reactions:
5-Carboxy-2-pentenoyl-CoA => (3S)-3-Hydroxyadipyl-CoA. 5-Carboxy-2-pentenoyl-CoA + H2O <=> (3S)-3-Hydroxyadipyl-CoA (R06942, EC 4.2.1.17). Catalysed by enoyl-CoA hydratase: C0058_10095, C0058_16035; 3-hydroxyacyl-CoA dehydrogenase / enoyl-CoA hydratase / 3-hydroxybutyryl-CoA epimerase: C0058_23915; 3-hydroxyacyl-CoA dehydrogenase / enoyl-CoA hydratase / 3-hydroxybutyryl-CoA epimerase / enoyl-CoA isomerase: fadB (C0058_08730).
(3S)-3-Hydroxyadipyl-CoA => 3-Oxoadipyl-CoA. (3S)-3-Hydroxyadipyl-CoA + NAD+ <=> 3-Oxoadipyl-CoA + NADH + H+ (R06941, EC 1.1.1.35). Catalysed by 3-hydroxyacyl-CoA dehydrogenase / enoyl-CoA hydratase / 3-hydroxybutyryl-CoA epimerase: C0058_23915; 3-hydroxyacyl-CoA dehydrogenase / enoyl-CoA hydratase / 3-hydroxybutyryl-CoA epimerase / enoyl-CoA isomerase: fadB.
Cyclohexyl isocyanide => N-Cyclohexylformamide. N-Cyclohexylformamide <=> Cyclohexyl isocyanide + H2O (R05771, EC 4.2.1.103). Catalysed by cyclohexyl-isocyanide hydratase: C0058_22095.
Cyclohexane => Cyclohexanol. Cyclohexane + Oxygen + NADH + H+ <=> Cyclohexanol + NAD+ + H2O (R06945, EC 1.14.15.3). Catalysed by alkane 1-monooxygenase: C0058_18780.
